Energy Metabolism in an organism or community that the file does not name
Subsystem of NT5032 (franciscozorrilla/melanie_screen_GEMs), a genome-scale metabolic model of an organism or community that the file does not name. It holds 13 reactions and 11 genes.
The model file names no subsystems; reactions are grouped by the subsystem or pathway that their identifiers have in BiGG, VMH, KEGG or MetaCyc, so a group may be only a fragment of its pathway.

1. Quinon:iron(III) oxidoreductase (FERIRDe)
   2 Fe3+ [extracellular space] + Ubiquinol [cytosol] => 2 Fe2+ [extracellular space] + 2 H+ [extracellular space] + Ubiquinone [cytosol]

2. Flavodoxin : nadp reductase (FLNDPR2r)
   2 Flavodoxin reduced + H+ + Nicotinamide adenine dinucleotide - reduced + 2 Nicotinamide adenine dinucleotide phosphate <=> 2 Flavodoxin semi oxidized + Nicotinamide adenine dinucleotide + 2 Nicotinamide adenine dinucleotide phosphate - reduced  (cytosol)

3. NADH dehydrogenase (NADHDH)
   3 H+ [cytosol] + Nicotinamide adenine dinucleotide - reduced [cytosol] + Ubiquinone [cytosol] => Nicotinamide adenine dinucleotide [cytosol] + 2 H+ [extracellular space] + Ubiquinol [cytosol]
   Genes: NZ_CP075979_1_2528

4. Outer Membrane Cytochrome Periplasmic Cytochrome redox (electrons Out) (OMCPPCO)
   Outer Membrane Cytochrome c type oxidized (high potential) [extracellular space] + Periplasmic cytochromes c type - reduced [periplasm] => Outer Membrane Cytochrome c reduced (high potential) [extracellular space] + Periplasmic cytochromes c type oxidized [periplasm]

5. Cytochrome-c oxidase (2 protons translocated) periplasm (CYOO2pp), EC 1.9.3.1
   4 H+ [cytosol] + 0.5 O2 [cytosol] + 2 Ferrocytochrome C [cytosol] => H2O [cytosol] + 2 H+ [periplasm] + 2 Ferricytochrome c [cytosol]

6. Menaquinone cytochrome oxidoreductase (periplasmic) 3 proton translocated / 2e- (CYTMQOR3pp)
   H+ [cytosol] + Menaquinol 8 [cytosol] + 2 Ferricytochrome c [cytosol] => Menaquinone 8 [cytosol] + 3 H+ [periplasm] + 2 Ferrocytochrome C [cytosol]
   Genes: NZ_CP075979_1_784

7. Menaquinone:FAD oxidoreductase (FADMQOR)
   Flavin adenine dinucleotide reduced + Menaquinone 8 => Flavin adenine dinucleotide oxidized + Menaquinol 8  (cytosol)
   Genes: NZ_CP075979_1_583 or (NZ_CP075979_1_2480 and NZ_CP075979_1_341)

8. Hydrogenase (menaquinone8: 2 protons) (HYD2)
   2 H+ [cytosol] + H2 [cytosol] + Menaquinone 8 [cytosol] => Menaquinol 8 [cytosol] + 2 H+ [extracellular space]
   Genes: NZ_CP075979_1_2678

9. Ferredoxin NADH linked hydrogenase (HYDFDN)
   3 H+ + Nicotinamide adenine dinucleotide - reduced + Ferredoxin (reduced form 4:2) => 2 H2 + Nicotinamide adenine dinucleotide + Ferredoxin (oxidized form 4:2)  (cytosol)
   Genes: NZ_CP075979_1_1021 or NZ_CP075979_1_2528

10. Ferredoxin NADPH linked hydrogenase (HYDFDN2r)
   2 H2 + Nicotinamide adenine dinucleotide phosphate + Ferredoxin (oxidized form 4:2) <=> 3 H+ + Nicotinamide adenine dinucleotide phosphate - reduced + Ferredoxin (reduced form 4:2)  (cytosol)
   Genes: NZ_CP075979_1_1021 or NZ_CP075979_1_2528

11. NAD:FAD oxidoreductase (NADFADOR)
   Flavin adenine dinucleotide reduced + 2 Nicotinamide adenine dinucleotide + Ferredoxin (reduced form 4:2) <=> Flavin adenine dinucleotide oxidized + 2 Nicotinamide adenine dinucleotide - reduced + Ferredoxin (oxidized form 4:2)  (cytosol)
   Genes: NZ_CP075979_1_2480 and NZ_CP075979_1_341

12. Rubredoxin oxidoreductase (RDXR)
   Nicotinamide adenine dinucleotide - reduced + 2 Rubredoxin oxidized => H+ + Nicotinamide adenine dinucleotide + 2 Rubredoxin reduced  (cytosol)
   Genes: (NZ_CP075979_1_742 and NZ_CP075979_1_801) or (NZ_CP075979_1_742 and NZ_CP075979_1_88)

13. Rubredoxin oxygen reductase (ROO)
   4 H+ + O2 + 4 Rubredoxin reduced => 2 H2O + 4 Rubredoxin oxidized  (cytosol)
   Genes: (NZ_CP075979_1_317 and NZ_CP075979_1_801) or (NZ_CP075979_1_317 and NZ_CP075979_1_88)